Valine, leucine and isoleucine degradation in Methanococcus maripaludis S2
Subsystem of 2014_07_24_model (marichards/methanococcus), a genome-scale metabolic model of Methanococcus maripaludis S2. It holds 3 reactions and 1 gene.
The model file names no subsystems; reactions are grouped by the subsystem or pathway that their identifiers have in BiGG, VMH, KEGG or MetaCyc, so a group may be only a fragment of its pathway.

- 2-Oxoglutarate + L-Leucine ⇌ L-Glutamate + 4MOP in the cytosol. L-Leucine:2-oxoglutarate aminotransferase (EC 2.6.1.42, 2.6.1.6, 2.6.1.67), encoded by 267377.1.peg.132.
- 2-Oxoglutarate + L-Isoleucine ⇌ L-Glutamate + 3MOP in the cytosol. L-Isoleucine:2-oxoglutarate aminotransferase (EC 2.6.1.42), encoded by 267377.1.peg.132.
- 2-Oxoglutarate + L-Valine ⇌ 3-Methyl-2-oxobutanoate + L-Glutamate in the cytosol. L-Valine:2-oxoglutarate aminotransferase (EC 2.6.1.42, 2.6.1.6), encoded by 267377.1.peg.132.